Cell Envelope Biosynthesis in an organism or community that the file does not name
Subsystem of SRR9205783.asm1 (Gibbons-Lab/2021_microbiome_course_data), a genome-scale metabolic model of an organism or community that the file does not name. It holds 44 reactions and 32 genes.
The model file names no subsystems; reactions are grouped by the subsystem or pathway that their identifiers have in BiGG, VMH, KEGG or MetaCyc, so a group may be only a fragment of its pathway.

reaction | equation | compartment | EC | gene rule | PMID
3-hydroxyacyl-[acyl-carrier-protein] dehydratase (n-C8:0) | (R)-3-Hydroxyoctanoyl-[acyl-carrier protein] => H2O + Trans-Oct-2-enoyl-[acyl-carrier protein] | cytosol | 2.3.1.-, 2.3.1.85, 2.3.1.86, 4.2.1.58, 4.2.1.59, 4.2.1.61 | k141_90_44 | -
Enoyl-[acyl-carrier-protein] reductase (NADH) (n-C8:0) | H+ + NADH + Trans-Oct-2-enoyl-[acyl-carrier protein] => NAD+ + Octanoyl-ACP (n-C8:0ACP) | cytosol | 2.3.1.- | k141_7_44 | -
Fatty-acyl-ACP hydrolase | H2O + Octanoyl-ACP (n-C8:0ACP) => Acyl carrier protein + H+ + Octanoate (n-C8:0) | cytosol | 3.1.2.21 | - | -
Acyl-[acyl-carrier-protein] synthetase  (n-C14:1) | Acyl carrier protein + ATP + Tetradecenoate (n-C14:1) => AMP + Diphosphate + Cis-tetradec-7-enoyl-[acyl-carrier protein] (n-C14:1) | cytosol | 6.2.1.20 | k141_114_124 or k141_122_32 or (k141_102_11 and k141_122_32) | -
Acyl-[acyl-carrier-protein] synthetase  (n-C16:1) | Acyl carrier protein + ATP + Hexadecenoate (n-C16:1) => AMP + Cis-hexadec-9-enoyl-[acyl-carrier protein] (n-C16:1) + Diphosphate | cytosol | - | k141_114_124 or k141_122_32 or (k141_102_11 and k141_122_32) | -
Acyl-[acyl-carrier-protein] synthetase  (n-C12:0) | Acyl carrier protein + ATP + Dodecanoate (n-C12:0) => AMP + Dodecanoyl-ACP (n-C12:0ACP) + Diphosphate | cytosol | 6.2.1. | k141_114_124 or k141_122_32 or (k141_102_11 and k141_122_32) | -
Acyl-[acyl-carrier-protein] synthetase  (n-C8:0) | Acyl carrier protein + ATP + Octanoate (n-C8:0) => AMP + Octanoyl-ACP (n-C8:0ACP) + Diphosphate | cytosol | 6.2.1. | k141_114_124 or k141_122_32 or (k141_102_11 and k141_122_32) | -
D-alanine-D-alanine ligase (reversible) | 2 D-Alanine + ATP <=> ADP + D-Alanyl-D-alanine + H+ + Phosphate | cytosol | 6.3.2.4 | k141_112_7 or k141_46_25 or k141_74_16 | -
UDP-N-acetylmuramoyl-L-alanyl-D-glutamyl-meso-2,6-diaminopimeloyl-D-alanyl-D-alanine synthetase | D-Alanyl-D-alanine + ATP + UDP-N-acetylmuramoyl-L-alanyl-D-gamma-glutamyl-meso-2,6-diaminopimelate => ADP + H+ + Phosphate + UDP-N-acetylmuramoyl-L-alanyl-D-glutamyl-meso-2,6-diaminopimeloyl-D-alanyl-D-alanine | cytosol | 6.3.2.10 | k141_38_148 | -
Phospho-N-acetylmuramoyl-pentapeptide-transferase (meso-2,6-diaminopimelate) | Undecaprenyl phosphate + UDP-N-acetylmuramoyl-L-alanyl-D-glutamyl-meso-2,6-diaminopimeloyl-D-alanyl-D-alanine => Undecaprenyl-diphospho-N-acetylmuramoyl-L-alanyl-D-glutamyl-meso-2,6-diaminopimeloyl-D-alanyl-D-alanine + UMP | cytosol | 2.7.8.13 | k141_51_14 | -
UDP-N-acetylglucosamine-N-acetylmuramyl-(pentapeptide)pyrophosphoryl-undecaprenol N-acetylglucosamine transferase | UDP-N-acetyl-D-glucosamine + Undecaprenyl-diphospho-N-acetylmuramoyl-L-alanyl-D-glutamyl-meso-2,6-diaminopimeloyl-D-alanyl-D-alanine => H+ + Undecaprenyl-diphospho-N-acetylmuramoyl-(N-acetylglucosamine)-L-ala-D-glu-meso-2,6-diaminopimeloyl-D-ala-D-ala + UDP | cytosol | 2.4.1.227 | k141_51_10 | -
Fatty-acid-CoA ligase (decanoate transport via vectoral Co-A coupling) | ATP [cytosol] + CoA [cytosol] + Decanoate (n-C10:0) [periplasm] + H+ [periplasm] => AMP [cytosol] + Decanoyl-CoA (n-C10:0CoA) [cytosol] + H+ [cytosol] + Diphosphate [cytosol] | several | - | k141_114_124 or k141_16_41 or k141_28_46 or k141_69_10 | -
Fatty-acid-CoA thioesterase (decanoate) | Decanoyl-CoA (n-C10:0CoA) + H2O => CoA + Decanoate (n-C10:0) + H+ | cytosol | 3.1.2.2 | - | -
Fatty-acid-CoA ligase (dodecanoate transport via vectoral Co-A coupling) | ATP [cytosol] + CoA [cytosol] + Dodecanoate (n-C12:0) [periplasm] + H+ [periplasm] => AMP [cytosol] + Dodecanoyl-CoA (n-C12:0CoA) [cytosol] + H+ [cytosol] + Diphosphate [cytosol] | several | - | k141_114_124 or k141_16_41 or k141_28_46 or k141_69_10 | -
Fatty-acid-CoA thioesterase (dodecanoate) | Dodecanoyl-CoA (n-C12:0CoA) + H2O => CoA + Dodecanoate (n-C12:0) + H+ | cytosol | 3.1.2.2 | - | -
Fatty-acid-CoA ligase (tetradecanoate transport via vectoral Co-A coupling) | ATP [cytosol] + CoA [cytosol] + H+ [periplasm] + Tetradecanoate (n-C14:0) [periplasm] => AMP [cytosol] + H+ [cytosol] + Diphosphate [cytosol] + Tetradecanoyl-CoA (n-C14:0CoA) [cytosol] | several | - | k141_114_124 or k141_16_41 or k141_28_46 or k141_69_10 | -
Fatty-acid-CoA thioesterase (tetradecanoate) | H2O + Tetradecanoyl-CoA (n-C14:0CoA) => CoA + H+ + Tetradecanoate (n-C14:0) | cytosol | 3.1.2.2 | - | -
Fatty-acid-CoA ligase (tetradecenoate transport via vectoral Co-A coupling) | ATP [cytosol] + CoA [cytosol] + H+ [periplasm] + Tetradecenoate (n-C14:1) [periplasm] => AMP [cytosol] + H+ [cytosol] + Diphosphate [cytosol] + Tetradecenoyl-CoA (n-C14:1CoA) [cytosol] | several | - | k141_114_124 or k141_16_41 or k141_28_46 or k141_69_10 | -
Fatty-acid-CoA thioesterase (tetradecenoate) | H2O + Tetradecenoyl-CoA (n-C14:1CoA) => CoA + H+ + Tetradecenoate (n-C14:1) | cytosol | - | - | -
Fatty-acid-CoA ligase (hexadecanoate transport via vectoral Co-A coupling) | ATP [cytosol] + CoA [cytosol] + H+ [periplasm] + Hexadecanoate (n-C16:0) [periplasm] => AMP [cytosol] + H+ [cytosol] + Palmitoyl-CoA (n-C16:0CoA) [cytosol] + Diphosphate [cytosol] | several | - | k141_114_124 or k141_16_41 or k141_28_46 or k141_69_10 | -
Fatty-acid-CoA thioesterase (hexadecanoate) | H2O + Palmitoyl-CoA (n-C16:0CoA) => CoA + H+ + Hexadecanoate (n-C16:0) | cytosol | 3.1.2.2, 3.1.2.22 | - | -
Fatty-acid-CoA ligase (hexadecenoate transport via vectoral Co-A coupling) | ATP [cytosol] + CoA [cytosol] + H+ [periplasm] + Hexadecenoate (n-C16:1) [periplasm] => AMP [cytosol] + H+ [cytosol] + Hexadecenoyl-CoA (n-C16:1CoA) [cytosol] + Diphosphate [cytosol] | several | - | k141_114_124 or k141_16_41 or k141_28_46 or k141_69_10 | -
Fatty-acid-CoA thioesterase (hexadecenoate) | H2O + Hexadecenoyl-CoA (n-C16:1CoA) => CoA + H+ + Hexadecenoate (n-C16:1) | cytosol | - | - | -
Fatty-acid-CoA ligase (octadecanoate transport via vectoral Co-A coupling) | ATP [cytosol] + CoA [cytosol] + H+ [periplasm] + Octadecanoate (n-C18:0) [periplasm] => AMP [cytosol] + H+ [cytosol] + Diphosphate [cytosol] + Stearoyl-CoA (n-C18:0CoA) [cytosol] | several | - | k141_114_124 or k141_16_41 or k141_28_46 or k141_69_10 | -
Fatty-acid-CoA thioesterase (octadecanoate) | H2O + Stearoyl-CoA (n-C18:0CoA) => CoA + H+ + Octadecanoate (n-C18:0) | cytosol | 3.1.2.2 | - | -
Fatty-acid-CoA ligase (octadecenoate transport via vectoral Co-A coupling) | ATP [cytosol] + CoA [cytosol] + H+ [periplasm] + Octadecenoate (n-C18:1) [periplasm] => AMP [cytosol] + H+ [cytosol] + Octadecenoyl-CoA (n-C18:1CoA) [cytosol] + Diphosphate [cytosol] | several | - | k141_114_124 or k141_16_41 or k141_28_46 or k141_69_10 | -
Fatty-acid-CoA ligase (hexanoate transport via vectoral Co-A coupling) | ATP [cytosol] + CoA [cytosol] + H+ [periplasm] + Hexanoate (n-C6:0) [periplasm] => AMP [cytosol] + H+ [cytosol] + Hexanoyl-CoA (n-C6:0CoA) [cytosol] + Diphosphate [cytosol] | several | - | k141_114_124 or k141_16_41 or k141_28_46 or k141_69_10 | -
Fatty-acid-CoA thioesterase (hexanoate) | H2O + Hexanoyl-CoA (n-C6:0CoA) => CoA + H+ + Hexanoate (n-C6:0) | cytosol | - | - | -
Fatty-acid-CoA ligase (octanoate transport via vectoral Co-A coupling) | ATP [cytosol] + CoA [cytosol] + H+ [periplasm] + Octanoate (n-C8:0) [periplasm] => AMP [cytosol] + H+ [cytosol] + Octanoyl-CoA (n-C8:0CoA) [cytosol] + Diphosphate [cytosol] | several | - | k141_114_124 or k141_16_41 or k141_28_46 or k141_69_10 | -
Glucosamine-1-phosphate N-acetyltransferase | Acetyl-CoA + D-Glucosamine 1-phosphate => N-Acetyl-D-glucosamine 1-phosphate + CoA + H+ | cytosol | 2.3.1.157, 2.3.1.4 | k141_46_37 or k141_58_23 or k141_69_35 | -
UDP-N-acetylglucosamine diphosphorylase | N-Acetyl-D-glucosamine 1-phosphate + H+ + UTP => Diphosphate + UDP-N-acetyl-D-glucosamine | cytosol | 2.7.7.23 | k141_46_37 or k141_58_23 or k141_69_35 | -
UDP-N-acetylglucosamine 1-carboxyvinyltransferase | Phosphoenolpyruvate + UDP-N-acetyl-D-glucosamine => Phosphate + UDP-N-acetyl-3-O-(1-carboxyvinyl)-D-glucosamine | cytosol | 2.5.1.7 | k141_74_62 | -
UDP-N-acetylenolpyruvoylglucosamine reductase | H+ + NADPH + UDP-N-acetyl-3-O-(1-carboxyvinyl)-D-glucosamine => NADP+ + UDP-N-acetylmuramate | cytosol | 1.3.1.98 | k141_117_13 | -
UDP-N-acetylmuramoyl-L-alanine synthetase | L-Alanine + ATP + UDP-N-acetylmuramate => ADP + H+ + Phosphate + UDP-N-acetylmuramoyl-L-alanine | cytosol | 6.3.2.8 | k141_51_12 or k141_51_8 | -
UDP-N-acetylmuramoyl-L-alanyl-D-glutamate synthetase | ATP + D-Glutamate + UDP-N-acetylmuramoyl-L-alanine => ADP + H+ + Phosphate + UDP-N-acetylmuramoyl-L-alanyl-D-glutamate | cytosol | 6.3.2.9 | k141_51_12 | -
UDP-N-acetylmuramoyl-L-alanyl-D-glutamyl-meso-2,6-diaminopimelate synthetase | Meso-2,6-Diaminoheptanedioate + ATP + UDP-N-acetylmuramoyl-L-alanyl-D-glutamate => ADP + H+ + Phosphate + UDP-N-acetylmuramoyl-L-alanyl-D-gamma-glutamyl-meso-2,6-diaminopimelate | cytosol | 6.3.2.13 | k141_51_15 | -
UTP-glucose-1-phosphate uridylyltransferase (irreversible) | D-Glucose 1-phosphate + H+ + UTP => Diphosphate + UDPglucose | cytosol | 2.7.7.64, 2.7.7.9 | k141_58_23 or k141_69_48 | -
Glutamine-fructose-6-phosphate transaminase | D-Fructose 6-phosphate + L-Glutamine => D-Glucosamine 6-phosphate + L-Glutamate | cytosol | 2.6.1.16 | k141_126_19 | -
Phosphoglucosamine mutase | D-Glucosamine 1-phosphate <=> D-Glucosamine 6-phosphate | cytosol | 5.4.2.10 | k141_23_21 or k141_7_37 | -
Glutamate racemase | D-Glutamate <=> L-Glutamate | cytosol | 5.1.1.3 | k141_1_9 | -
Mannose-1-phosphate guanylyltransferase (GDP) | GDP + H+ + D-Mannose 1-phosphate => GDP-D-mannose + Phosphate | cytosol | 2.7.7.22 | k141_126_23 or k141_28_47 or k141_69_48 | -
Myo-inositol 1-phosphatase | H2O + 1D-myo-Inositol 1-phosphate => Myo-Inositol + Phosphate | cytosol | 3.1.3.25 | k141_28_27 | -
Undecaprenyl-diphosphatase | H2O + Undecaprenyl diphosphate => H+ + Phosphate + Undecaprenyl phosphate | cytosol | - | k141_34_9 or k141_55_57 | -
Undecaprenyl-diphosphatase (periplasm) | H2O + Undecaprenyl diphosphate => H+ + Phosphate + Undecaprenyl phosphate | extracellular space | - | k141_55_57 | -

Genes: k141_90_44, k141_114_124, k141_122_32, k141_102_11, k141_112_7, k141_46_25, k141_74_16, k141_7_44, k141_16_41, k141_28_46, k141_69_10, k141_46_37, k141_58_23, k141_69_35, k141_69_48, k141_126_19, k141_1_9, k141_126_23, k141_28_47, k141_28_27, k141_51_14, k141_23_21, k141_7_37, k141_51_15, k141_74_62, k141_51_10, k141_51_12, k141_51_8, k141_117_13, k141_34_9, k141_55_57, k141_38_148